EMBL GEMs Terriglobus roseus DSM 18391: Glycolysis
Organism: Terriglobus roseus DSM 18391
3 reactions and 2 genes.
The model file names no subsystems; reactions are grouped by the subsystem or pathway that their identifiers have in BiGG, VMH, KEGG or MetaCyc, so a group may be only a fragment of its pathway.

reaction | equation | compartment | EC | gene rule | PMID
2DHGLCK: Dehydrogluconokinase | ATP + 2 H+ + 2-Dehydro-D-gluconate → ADP + 6-Phospho-2-dehydro-D-gluconate | cytosol | 2.7.1.13 | WP_014786395.1 | -
PGLCNDH: Phosphogluconate 2 dehydrogenase | NADPH + 6-Phospho-2-dehydro-D-gluconate ⇌ 6-Phospho-D-gluconate + 2 H+ + NADP+ | cytosol | 1.1.1.43 | WP_014785303.1 | -
GADktpp | FAD [cytosol] + D-Gluconate [periplasm] ⇌ FADH2 [cytosol] + 2-Dehydro-D-gluconate [periplasm] | several | 1.1.99.3 | - | -

Genes: WP_014786395.1, WP_014785303.1